# De Novo Triacylglycerol Biosynthesis TG(22:0/16:0/20:4(5Z,8Z,11Z,14Z)) (SMP0019534, PW020409)

Organism: Homo sapiens
Category: Metabolic

## Summary
A triglyceride (TG, triacylglycerol, TAG, or triacylglyceride) is an ester derived from glycerol and three fatty acids. Triglycerides are the main constituents of body fat in humans and other animals, as well as vegetable fat. They are also present in the blood to enable the bidirectional transference of adipose fat and blood glucose from the liver, and are a major component of human skin oils. (Wikipedia) De novo biosynthesis of triglycerides is also known as the phosphatidic acid pathway, and it is mainly associated with the liver and adipose tissue. All membrane-localized enzymes are coloured dark green in the image. First, dihydroxyacetone phosphate (or glycerone phosphate) from glycolysis is used by the cytosolic enzyme glycerol-3-phosphate dehydrogenase [NAD(+)] to synthesize sn-glycerol 3-phosphate. Second, the mitochondrial outer membrane enzyme glycerol-3-phosphate acyltransferase esterifies an acyl-group to the sn-1 position of sn-glycerol 3-phosphate to form 1-acyl-sn-glycerol 3-phosphate (lysophosphatidic acid or LPA). The next three steps are localized to the endoplasmic reticulum membrane. The enzyme 1-acyl-sn-glycerol-3-phosphate acyltransferase converts LPA into phosphatidic acid (1,2-diacyl-sn-glycerol 3-phosphate) by esterifying an acyl-group to the sn-2 position of the glycerol backbone. Next, magnesium-dependent phosphatidate phosphatase catalyzes the conversion of phosphatidic acid into diacylglycerol. Last, the enzyme diacylglycerol O-acyltransferase synthesizes triacylglycerol from diacylglycerol and a fatty acyl-CoA.

## Reactions
1. NADH + Dihydroxyacetone phosphate + Hydrogen Ion => NAD + Glycerol 3-phosphate; catalysed by Glycerol-3-phosphate dehydrogenase [NAD(+)], cytoplasmic (GPD1)
2. Docosanoyl-CoA + Glycerol 3-phosphate => Coenzyme A + LPA(22:0/0:0); catalysed by Glycerol-3-phosphate acyltransferase 1, mitochondrial (GPAM)
3. Palmityl-CoA + LPA(22:0/0:0) => Coenzyme A + PA(22:0/16:0); catalysed by 1-acyl-sn-glycerol-3-phosphate acyltransferase alpha (AGPAT1)
4. Water + PA(22:0/16:0) => DG(22:0/16:0/0:0) + Phosphate; catalysed by Phosphatidate phosphatase LPIN1 (LPIN1)
5. DG(22:0/16:0/0:0) + Arachidonyl-CoA => Coenzyme A + TG(22:0/16:0/20:4(5Z,8Z,11Z,14Z)); catalysed by Diacylglycerol O-acyltransferase 1 (DGAT1)

## Linked pathways
Glycolysis via Dihydroxyacetone phosphate

## Proteins
Glycerol-3-phosphate acyltransferase 1, mitochondrial (GPAM, Q9HCL2); Glycerol-3-phosphate dehydrogenase [NAD(+)], cytoplasmic (GPD1, P21695); 1-acyl-sn-glycerol-3-phosphate acyltransferase alpha (AGPAT1, Q99943); Diacylglycerol O-acyltransferase 1 (DGAT1, O75907); Phosphatidate phosphatase LPIN1 (LPIN1, Q14693)

## Metabolites
Arachidonyl-CoA; Coenzyme A; DG(22:0/16:0/0:0); Dihydroxyacetone phosphate; Docosanoyl-CoA; Glycerol 3-phosphate; Hydrogen Ion; LPA(22:0/0:0); NAD; NADH; PA(22:0/16:0); Palmityl-CoA; Phosphate; TG(22:0/16:0/20:4(5Z,8Z,11Z,14Z)); Water

## References
PMID 18238778, PMID 21873652, PMID 16214399, PMID 8944226, PMID 24549054, PMID 7772607, PMID 14702039, PMID 17974005